Vitamin B6 metabolism in Chlamydomonas reinhardtii
Subsystem of Chang2011_MetabolicNetworkReconstruction_ChlamydomonasReinhardtii (WiFuchs/cvmax), a genome-scale metabolic model of Chlamydomonas reinhardtii. It holds 13 reactions and 11 genes.

1. Pyridoxal 5-phosphate synthase (PYDXS), EC 4.3.3.6
   D-glyceraldehyde 3-phosphate + L-Glutamine + D-Ribulose 5-phosphate => L-Glutamate + H+ + 3 H2O + Phosphate + Pyridoxal phosphate  (cytosol)
   Genes: CRv4_Au5.s15.g5929.t1 and CRv4_Au5.s3.g10491.t1

2. Pyridoxal-5'-phosphate phosphohydrolase (PYDXPP), EC 3.1.3.74
   H2O + Pyridoxal phosphate => Phosphate + Pyridoxal  (cytosol)
   Genes: CRv4_Au5.s3.g10524.t1 or CRv4_Au5.s10.g407.t1 or CRv4_Au5.s6.g12827.t1 or CRv4_Au5.s6.g12827.t2

3. Pyridoxal:oxygen 4-oxidoreductase (PYDXDH), EC 1.2.3.8
   H2O + O2 + Pyridoxal => 4-Pyridoxate + H+ + Hydrogen peroxide  (cytosol)
   Genes: CRv4_Au5.s18.g7940.t1

4. ATP:pyridoxal 5'-phosphotransferase (PYDXK), EC 2.7.1.35
   ATP + Pyridoxal => ADP + H+ + Pyridoxal phosphate  (cytosol)
   Genes: CRv4_Au5.s3.g10627.t1

5. Pyridoxine:NADP+ 4-oxidoreductase (PYDXOR), EC 1.1.1.65
   H+ + Nicotinamide adenine dinucleotide phosphate - reduced + Pyridoxal <=> Nicotinamide adenine dinucleotide phosphate + Pyridoxine  (cytosol)
   Genes: CRv4_Au5.s18.g8000.t1

6. ATP:pyridoxine 5'-phosphotransferase (PYDXNK), EC 2.7.1.35
   ATP + Pyridoxine => ADP + H+ + Pyridoxine phosphate  (cytosol)
   Genes: CRv4_Au5.s3.g10627.t1

7. Pyridoxine 5-phosphate:oxygen oxidoreductase (PDX5POi), EC 1.4.3.5
   O2 + Pyridoxine phosphate => Hydrogen peroxide + Pyridoxal phosphate  (cytosol)
   Genes: CRv4_Au5.s2.g8702.t1 or CRv4_Au5.s8.g15027.t1

8. Pyridoxine-5'-phosphate phosphohydrolase (PDXPP), EC 3.1.3.74
   H2O + Pyridoxine phosphate => Phosphate + Pyridoxine  (cytosol)
   Genes: CRv4_Au5.s3.g10524.t1 or CRv4_Au5.s10.g407.t1 or CRv4_Au5.s6.g12827.t1 or CRv4_Au5.s6.g12827.t2

9. Pyridoxine:oxygen oxidoreductase (deaminating) (PYDXNO), EC 1.1.3.12, 1.4.3.5
   O2 + Pyridoxine => Hydrogen peroxide + Pyridoxal  (cytosol)
   Genes: CRv4_Au5.s2.g8702.t1 or CRv4_Au5.s8.g15027.t1

10. Pyridoxamine-5'-phosphate:oxygen oxidoreductase (deaminating) (PYAM5PO), EC 1.4.3.5
   H2O + O2 + Pyridoxamine phosphate => Hydrogen peroxide + Ammonium + Pyridoxal phosphate  (cytosol)
   Genes: CRv4_Au5.s2.g8702.t1 or CRv4_Au5.s8.g15027.t1

11. Pyridoxamine-5'-phosphate phosphohydrolase (PYAMPP)
   H2O + Pyridoxamine phosphate => Phosphate + Pyridoxamine  (cytosol)
   Genes: CRv4_Au5.s3.g10524.t1 or CRv4_Au5.s10.g407.t1 or CRv4_Au5.s6.g12827.t1 or CRv4_Au5.s6.g12827.t2

12. ATP:pyridoxal 5'-phosphotransferase (PYDAMK), EC 2.7.1.35
   ATP + Pyridoxamine => ADP + H+ + Pyridoxamine phosphate  (cytosol)
   Genes: CRv4_Au5.s3.g10627.t1

13. Pyridoxamine:oxygen oxidoreductase (deaminating) (PYDXO), EC 1.4.3.5
   H2O + O2 + Pyridoxamine => Hydrogen peroxide + Ammonium + Pyridoxal  (cytosol)
   Genes: CRv4_Au5.s2.g8702.t1 or CRv4_Au5.s8.g15027.t1